One subsystem of S1SBMLmodel (MolecularBioinformatics/NAD-GSMM), a genome-scale metabolic model of Homo sapiens: 3 reactions and 3 genes.

1. ACCOALm ATP + Propanoate + CoA --> AMP + Diphosphate + Propanoyl-CoA, EC 6.2.1.1
   ATP + CoA + Propanoate => AMP + Propanoyl-CoA + Diphosphate  (unknownCompartment2)
   Genes: ACSS3

2. MMEm (R)-Methylmalonyl-CoA --> (S)-Methylmalonyl-CoA, EC 5.1.99.1
   (R)-Methylmalonyl-CoA <=> (S)-Methylmalonyl-CoA  (unknownCompartment2)
   Genes: MCEE

3. MMMm (R)-Methylmalonyl-CoA --> Succinyl-CoA, EC 5.4.99.2
   (R)-Methylmalonyl-CoA <=> Succinyl-CoA  (unknownCompartment2)
   Genes: MMUT

Genes: ACSS3, MCEE, MMUT

Subsystem: Propanoate metabolism